L-arginine biosynthesis III (via N-acetyl-L-citrulline) in an organism or community that the file does not name
Subsystem of Ectocarpus_Saccharina_orthofinder (natJimenez/eukaryo_methods), a genome-scale metabolic model of an organism or community that the file does not name. It holds 7 reactions and 11 genes.

1. N-acetylornithine aminotransferase
   N-acetyl-L-ornithine + 2-oxoglutarate <=> L-glutamate + N-acetyl-L-glutamate 5-semialdehyde  (cytosol)
   Genes: CBJ27237.1

2. N-acetyl-gamma-glutamyl-phosphate reductase
   phosphate + N-acetyl-L-glutamate 5-semialdehyde + NADP+ <=> N-acetylglutamyl-phosphate + H+ + NADPH  (cytosol)
   Genes: (CBN75215.1) or (CBJ48383.1)

3. N-acetylglutamate synthase
   L-glutamate + acetyl-CoA <=> H+ + N-acetyl-L-glutamate + CoA  (cytosol)
   Genes: (CBJ29066.1) or (CBJ33413.1)

4. carbamoyl phosphate synthetase
   2 ATP + L-glutamine + hydrogencarbonate + H2O => L-glutamate + carbamoyl phosphate + 2 ADP + phosphate + 2 H+  (cytosol)
   Genes: (CBJ48729.1) or (CBJ30744.1)

5. acetylcitrulline deacetylase
   H2O + N-acetyl-L-citrulline => acetate + L-citrulline  (cytosol)
   Genes: (CBJ29901.1) or (CBN77767.1)

6. argininosuccinate synthase
   L-aspartate + L-citrulline + ATP => H+ + L-arginino-succinate + diphosphate + AMP  (cytosol)
   Genes: CBN78379.1

7. argininosuccinate lyase
   L-arginino-succinate <=> L-arginine + fumarate  (cytosol)
   Genes: CBN77982.1